2702.269 (emmamglass/bacterialvaginosis_interactions): genome-scale metabolic model of Gardnerella vaginalis
File 2702.269.sbml in the GitHub repository emmamglass/bacterialvaginosis_interactions.

The model has 782 reactions, 851 metabolites and 415 genes. Metabolites by compartment: cytosol 777, extracellular 74.
The model file names no subsystems; reactions are grouped by the subsystem or pathway that their identifiers have in BiGG, VMH, KEGG or MetaCyc, so a group may be only a fragment of its pathway.

Subsystems (reactions, genes):
- Reactions with no subsystem: 92, 48
- Exchange and demand reactions: 75, 0
- Transport: 67, 0
- Purine metabolism: 61, 52
- Pyrimidine metabolism: 34, 34
- Fatty acid biosynthesis: 33, 6
- Metabolism of xenobiotics by cytochrome P450: 20, 2
- Glycolysis / Gluconeogenesis: 18, 31
- Pentose phosphate pathway: 16, 21
- Cysteine and methionine metabolism: 15, 17
- Phenylalanine, tyrosine and tryptophan biosynthesis: 14, 12
- One carbon pool by folate: 14, 10
- Arginine and proline metabolism: 14, 12
- Starch and sucrose metabolism: 13, 18
- Nicotinate and nicotinamide metabolism: 13, 14
- Amino sugar and nucleotide sugar metabolism: 12, 12
- Glycine, serine and threonine metabolism: 11, 11
- Alanine, aspartate and glutamate metabolism: 9, 13
- Pantothenate and CoA biosynthesis: 9, 7
- Terpenoid backbone biosynthesis: 9, 6
- Thiamine metabolism: 8, 7
- Porphyrin and chlorophyll metabolism: 8, 9
- Peptidoglycan biosynthesis: 8, 6
- Folate biosynthesis: 8, 5
- Pentose and glucuronate interconversions: 7, 7
- Galactose metabolism: 7, 17
- Glycerophospholipid metabolism: 7, 6
- Ubiquinone and other terpenoid-quinone biosynthesis: 7, 4
- Fructose and mannose metabolism: 7, 7
- Streptomycin biosynthesis: 6, 11
- Phenylalanine metabolism: 6, 10
- Drug metabolism - other enzymes: 6, 5
- Sphingolipid metabolism: 6, 5
- Glycerolipid metabolism: 6, 7
- Tyrosine metabolism: 5, 5
- Propanoate metabolism: 5, 6
- Drug metabolism - cytochrome P450: 4, 2
- Selenocompound metabolism: 4, 11
- Valine, leucine and isoleucine degradation: 4, 3
- Aminobenzoate degradation: 4, 5
- Pyruvate metabolism: 4, 4
- Riboflavin metabolism: 4, 3
- Primary bile acid biosynthesis: 4, 1
- Valine, leucine and isoleucine biosynthesis: 3, 3
- D-Glutamine and D-glutamate metabolism: 3, 4
- Lysine biosynthesis: 3, 5
- Vitamin B6 metabolism: 3, 2
- Nitrogen metabolism: 3, 5
- Carbon fixation in photosynthetic organisms: 3, 3
- Taurine and hypotaurine metabolism: 3, 2
- Glyoxylate and dicarboxylate metabolism: 3, 4
- Citrate cycle (TCA cycle): 3, 3
- Methane metabolism: 3, 3
- molybdenum cofactor biosynthesis: 2, 4
- Chloroalkane and chloroalkene degradation: 2, 3
- Naphthalene degradation: 2, 2
- Fatty Acid Degradation: 2, 3
- Butanoate metabolism: 2, 2
- Cyanoamino acid metabolism: 2, 2
- Tryptophan metabolism: 2, 3
- Aminoacyl-tRNA biosynthesis: 2, 4
- D-Alanine metabolism: 2, 4
- Biotin metabolism: 2, 2
- Inositol phosphate metabolism: 2, 1
- Glutathione metabolism: 2, 1
- fructoselysine and psicoselysine degradation: 2, 0
- hypotaurine degradation: 2, 0
- archaetidylserine and archaetidylethanolamine biosynthesis: 2, 0
- pyoverdine I biosynthesis: 2, 0
- Carotenoid biosynthesis: 2, 0
- superpathway of seleno-compound metabolism: 1, 2
- Limonene and pinene degradation: 1, 1
- Caprolactam degradation: 1, 1
- lactose degradation II: 1, 3
- Phenylpropanoid biosynthesis: 1, 2
- enterobacterial common antigen biosynthesis: 1, 1
- Biosynthesis of unsaturated fatty acids: 1, 1
- Glycosphingolipid biosynthesis - ganglio series: 1, 3
- ribose phosphorylation: 1, 1
- cyanate degradation: 1, 2
- Biosynthesis of ansamycins: 1, 1
- Styrene degradation: 1, 2
- Sulfur metabolism: 1, 1
- Synthesis and degradation of ketone bodies: 1, 1
- Fatty acid elongation: 1, 1
- Chlorocyclohexane and chlorobenzene degradation: 1, 1
- Histidine metabolism: 1, 1
- Butirosin and neomycin biosynthesis: 1, 1
- Ascorbate and aldarate metabolism: 1, 1
- phenazine-1-carboxylate biosynthesis: 1, 1
- base-degraded thiamine salvage: 1, 1
- Retinol metabolism: 1, 1
- S-methyl-5'-thioadenosine degradation III: 1, 1
- Steroid hormone biosynthesis: 1, 1
- poly(ribitol phosphate) wall teichoic acid biosynthesis I (B. subtilis): 1, 0
- cellulose degradation I (cellulosome): 1, 0
- L-proline biosynthesis II (from arginine): 1, 0
- indole-3-acetate degradation: 1, 0
- superpathway of ergosterol biosynthesis I: 1, 0
- assimilatory sulfate reduction II: 1, 0
- L-methionine biosynthesis IV (archaea): 1, 0
- superpathway of phospholipid biosynthesis I (bacteria): 1, 0
- hydrogen production I: 1, 0
- iron reduction and absorption: 1, 0

Biomass reaction Biomass Reaction: 0.4 Protein biosynthesis + 0.15 RNA transcription + 0.05 DNA replication + 0.05 Lipid + 0.2 Cell Wall polymer + 0.2 Cofactor Pool + 20 H2O + 20 ATP => Biomass + 20 ADP + 20 Phosphate